AGORA2 Enterococcus faecalis R508: Peptide metabolism
Organism: Enterococcus faecalis R508
18 reactions and 2 genes.

1. Hydrolysis of L-alanyl-L-aspartate, EC 3.4.11.23
   L-alanyl-L-aspartate + H2O <-> L-alanine + L-aspartate  (cytosol)
   Genes: HMPREF1344_RS11515 or HMPREF1344_RS06560
   MetaNetX MNXR63966

2. Hydrolysis of L-alanyl-L-glutamine, EC 3.4.11.23
   L-alanyl-L-glutamine + H2O <-> L-alanine + L-glutamine  (cytosol)
   Genes: HMPREF1344_RS11515 or HMPREF1344_RS06560
   MetaNetX MNXR63967

3. Hydrolysis of L-alanyl-L-glutamate, EC 3.4.11.23
   L-alanyl-L-glutamate + H2O <-> L-alanine + L-glutamate  (cytosol)
   Genes: HMPREF1344_RS11515 or HMPREF1344_RS06560
   MetaNetX MNXR46338

4. Hydrolysis of L-alanylglycine, EC 3.4.11.23
   L-alanylglycine + H2O <-> L-alanine + Glycine  (cytosol)
   Genes: HMPREF1344_RS11515 or HMPREF1344_RS06560
   MetaNetX MNXR63968

5. Hydrolysis of L-alanyl-L-histidine, EC 3.4.11.23
   L-alanyl-L-histidine + H2O <-> L-alanine + L-histidine  (cytosol)
   Genes: HMPREF1344_RS11515 or HMPREF1344_RS06560
   MetaNetX MNXR63969

6. Hydrolysis of L-alanyl-L-leucine, EC 3.4.11.23
   L-alanyl-L-leucine + H2O <-> L-alanine + L-leucine  (cytosol)
   Genes: HMPREF1344_RS11515 or HMPREF1344_RS06560
   MetaNetX MNXR14387

7. Hydrolysis of L-alanyl-L-threonine, EC 3.4.11.23
   L-alanyl-L-threonine + H2O <-> L-alanine + L-threonine  (cytosol)
   Genes: HMPREF1344_RS11515 or HMPREF1344_RS06560
   MetaNetX MNXR80879

8. Hydrolysis of L-methionyl-L-alanine, EC 3.4.11.23
   H2O + L-methionyl-L-alanine <-> L-alanine + L-methionine  (cytosol)
   Genes: HMPREF1344_RS11515 or HMPREF1344_RS06560
   MetaNetX MNXR80876

9. Hydrolysis of Glycyl-L-methionine, EC 3.4.11.23
   Glycyl-L-methionine + H2O <-> Glycine + L-methionine  (cytosol)
   Genes: HMPREF1344_RS11515 or HMPREF1344_RS06560
   MetaNetX MNXR63965

10. Hydrolysis of Glycyl-L-asparagine, EC 3.4.11.23
   Glycyl-L-asparagine + H2O <-> L-asparagine + Glycine  (cytosol)
   Genes: HMPREF1344_RS11515 or HMPREF1344_RS06560
   MetaNetX MNXR63971

11. Hydrolysis of Glycyl-L-aspartate, EC 3.4.11.23
   Glycyl-L-aspartate + H2O <-> L-aspartate + Glycine  (cytosol)
   Genes: HMPREF1344_RS11515 or HMPREF1344_RS06560
   MetaNetX MNXR63975

12. Hydrolysis of Glycyl-L-glutamine, EC 3.4.11.23
   Glycyl-L-glutamine + H2O <-> L-glutamine + Glycine  (cytosol)
   Genes: HMPREF1344_RS11515 or HMPREF1344_RS06560
   MetaNetX MNXR63972

13. Hydrolysis of Glycyl-L-glutamate, EC 3.4.11.23
   Glycyl-L-glutamate + H2O <-> L-glutamate + Glycine  (cytosol)
   Genes: HMPREF1344_RS11515 or HMPREF1344_RS06560
   MetaNetX MNXR63973

14. Hydrolysis of Glycylleucine, EC 3.4.11.2
   Glycylleucine + H2O <-> Glycine + L-leucine  (cytosol)
   Genes: HMPREF1344_RS11515 or HMPREF1344_RS06560
   MetaNetX MNXR100349

15. Hydrolysis of Glycylphenylalanine, EC 3.4.11.2
   Glycylphenylalanine + H2O <-> Glycine + L-phenylalanine  (cytosol)
   Genes: HMPREF1344_RS11515 or HMPREF1344_RS06560
   MetaNetX MNXR100357

16. Hydrolysis of Prolylglycine, EC 3.4.13.18
   Glycylproline + H2O <-> Glycine + L-proline  (cytosol)
   Genes: HMPREF1344_RS11515 or HMPREF1344_RS06560
   MetaNetX MNXR100360

17. Hydrolysis of Glycyl-L-tyrosine, EC 3.4.11.23
   Glycyl-L-tyrosine + H2O <-> Glycine + L-tyrosine  (cytosol)
   Genes: HMPREF1344_RS11515 or HMPREF1344_RS06560
   MetaNetX MNXR29607

18. Gly-Cys aminopeptidase
   Gly-Cys + H2O -> L-cysteine + Glycine  (cytosol)
   Genes: HMPREF1344_RS11515 or HMPREF1344_RS06560
   MetaNetX MNXR29604